Glycerophospholipid metabolism in an organism or community that the file does not name
Subsystem of NT5009 (franciscozorrilla/melanie_screen_GEMs), a genome-scale metabolic model of an organism or community that the file does not name. It holds 137 reactions and 16 genes.
The model file names no subsystems; reactions are grouped by the subsystem or pathway that their identifiers have in BiGG, VMH, KEGG or MetaCyc, so a group may be only a fragment of its pathway.

1. Acyl-(acyl carrier protein):phosphate acyltransferase (C12:0)
   Dodecanoyl-ACP (n-C12:0ACP) + H+ + Phosphate => Acyl carrier protein + Dodecanoly-phosphate (n-C12:0)  (cytosol)
   Genes: CP001107_1_885

2. Acyl-phosphate:glycerol-3-phosphate acyltransferase (C12:0)
   Dodecanoly-phosphate (n-C12:0) + Glycerol 3-phosphate => 1-dodecanoyl-sn-glycerol 3-phosphate + H+ + Phosphate  (cytosol)
   Genes: CP001107_1_2031

3. 1-tetradecanoyl-sn-glycerol 3-phosphate O-acyltransferase (n-C12:0), EC 2.3.1.51
   1-dodecanoyl-sn-glycerol 3-phosphate + Dodecanoyl-ACP (n-C12:0ACP) => Acyl carrier protein + 1,2-didodecanoyl-sn-glycerol 3-phosphate  (cytosol)
   Genes: CP001107_1_471

4. CDP-diacylglycerol synthetase (n-C12:0), EC 2.7.7.41
   CTP + H+ + 1,2-didodecanoyl-sn-glycerol 3-phosphate => CDP-1,2-didodecanoylglycerol + Diphosphate  (cytosol)
   Genes: CP001107_1_1548 or CP001107_1_1715

5. Phosphatidylglycerol synthase (n-C12:0), EC 2.7.8.5
   CDP-1,2-didodecanoylglycerol + Glycerol 3-phosphate => CMP + H+ + Phosphatidylglycerophosphate (didodecanoyl, n-C12:0)  (cytosol)
   Genes: CP001107_1_1460 or CP001107_1_3076

6. Phosphatidylglycerol phosphate phosphatase (n-C14:0), EC 3.1.3.27
   H2O + Phosphatidylglycerophosphate (didodecanoyl, n-C12:0) => Phosphatidylglycerol (didodecanoyl, n-C12:0) + Phosphate  (cytosol)

7. Phosphatidylserine syntase (n-C12:0), EC 2.7.8.8
   CDP-1,2-didodecanoylglycerol + L-Serine => CMP + H+ + Phosphatidylserine (didodecanoyl, n-C12:0)  (cytosol)
   Genes: CP001107_1_2271

8. Phosphatidylserine decarboxylase (n-C12:0), EC 4.1.1.65
   H+ + Phosphatidylserine (didodecanoyl, n-C12:0) => CO2 + Phosphatidylethanolamine (didodecanoyl, n-C12:0)  (cytosol)
   Genes: CP001107_1_2270

9. Acylphosphatase (C12:0)
   Dodecanoly-phosphate (n-C12:0) + H2O => Dodecanoate (n-C12:0) + 2 H+ + Phosphate  (cytosol)
   Genes: CP001107_1_176

10. Acyl-(acyl carrier protein):phosphate acyltransferase (C14:0)
   H+ + Myristoyl-ACP (n-C14:0ACP) + Phosphate => Acyl carrier protein + Tetradecanoyl-phosphate (n-C14:0)  (cytosol)
   Genes: CP001107_1_885

11. Acyl-phosphate:glycerol-3-phosphate acyltransferase (C14:0)
   Glycerol 3-phosphate + Tetradecanoyl-phosphate (n-C14:0) => 1-tetradecanoyl-sn-glycerol 3-phosphate + H+ + Phosphate  (cytosol)
   Genes: CP001107_1_2031

12. 1-tetradecanoyl-sn-glycerol 3-phosphate O-acyltransferase (n-C14:0), EC 2.3.1.51
   1-tetradecanoyl-sn-glycerol 3-phosphate + Myristoyl-ACP (n-C14:0ACP) => Acyl carrier protein + 1,2-ditetradecanoyl-sn-glycerol 3-phosphate  (cytosol)
   Genes: CP001107_1_471

13. CDP-diacylglycerol synthetase (n-C14:0), EC 2.7.7.41
   CTP + H+ + 1,2-ditetradecanoyl-sn-glycerol 3-phosphate => CDP-1,2-ditetradecanoylglycerol + Diphosphate  (cytosol)
   Genes: CP001107_1_1548 or CP001107_1_1715

14. Phosphatidylglycerol synthase (n-C14:0)
   CDP-1,2-ditetradecanoylglycerol + Glycerol 3-phosphate => CMP + H+ + Phosphatidylglycerophosphate (ditetradecanoyl, n-C14:0)  (cytosol)
   Genes: CP001107_1_1460 or CP001107_1_3076

15. Phosphatidylglycerol phosphate phosphatase (n-C14:0)
   H2O + Phosphatidylglycerophosphate (ditetradecanoyl, n-C14:0) => Phosphatidylglycerol (ditetradecanoyl, n-C14:0) + Phosphate  (cytosol)

16. Phosphatidylserine syntase (n-C14:0)
   CDP-1,2-ditetradecanoylglycerol + L-Serine => CMP + H+ + Phosphatidylserine (ditetradecanoyl, n-C14:0)  (cytosol)
   Genes: CP001107_1_2271

17. Phosphatidylserine decarboxylase (n-C14:0)
   H+ + Phosphatidylserine (ditetradecanoyl, n-C14:0) => CO2 + Phosphatidylethanolamine (ditetradecanoyl, n-C14:0)  (cytosol)
   Genes: CP001107_1_2270

18. Acylphosphatase (C14:0)
   H2O + Tetradecanoyl-phosphate (n-C14:0) => 2 H+ + Phosphate + Tetradecanoate (n-C14:0)  (cytosol)
   Genes: CP001107_1_176

19. Acyl-(acyl carrier protein):phosphate acyltransferase (C14:1)
   H+ + Phosphate + Cis-tetradec-7-enoyl-[acyl-carrier protein] (n-C14:1) => Acyl carrier protein + Tetradecanoyl-phosphate (n-C14:1)  (cytosol)
   Genes: CP001107_1_885

20. Acyl-phosphate:glycerol-3-phosphate acyltransferase (C14:1)
   Glycerol 3-phosphate + Tetradecanoyl-phosphate (n-C14:1) => 1-tetradec-7-enoyl-sn-glycerol 3-phosphate + H+ + Phosphate  (cytosol)
   Genes: CP001107_1_2031

21. 1-tetradec-7-enoyl-sn-glycerol 3-phosphate O-acyltransferase (n-C14:1), EC 2.3.1.51
   1-tetradec-7-enoyl-sn-glycerol 3-phosphate + Cis-tetradec-7-enoyl-[acyl-carrier protein] (n-C14:1) => Acyl carrier protein + 1,2-ditetradec-7-enoyl-sn-glycerol 3-phosphate  (cytosol)

22. CDP-diacylglycerol synthetase (n-C14:1), EC 2.7.7.41
   CTP + H+ + 1,2-ditetradec-7-enoyl-sn-glycerol 3-phosphate => CDP-1,2-ditetradec-7-enoylglycerol + Diphosphate  (cytosol)
   Genes: CP001107_1_1548

23. Phosphatidylglycerol synthase (n-C14:1)
   CDP-1,2-ditetradec-7-enoylglycerol + Glycerol 3-phosphate => CMP + H+ + Phosphatidylglycerophosphate (ditetradec-7-enoyl, n-C14:1)  (cytosol)
   Genes: CP001107_1_3076

24. Phosphatidylserine syntase (n-C14:1)
   CDP-1,2-ditetradec-7-enoylglycerol + L-Serine => CMP + H+ + Phosphatidylserine (ditetradec-7-enoyl, n-C14:1)  (cytosol)
   Genes: CP001107_1_2271

25. Phosphatidylserine decarboxylase (n-C14:1)
   H+ + Phosphatidylserine (ditetradec-7-enoyl, n-C14:1) => CO2 + Phosphatidylethanolamine (ditetradec-7-enoyl, n-C14:1)  (cytosol)

26. Acylphosphatase (C14:1)
   H2O + Tetradecanoyl-phosphate (n-C14:1) => 2 H+ + Phosphate + Tetradecenoate (n-C14:1)  (cytosol)
   Genes: CP001107_1_176

27. 2-acyl-glycerophospho-glycerol acyltransferase (n-C14:1)
   2-Acyl-sn-glycero-3-phosphoglycerol (n-C14:1) + ATP + Tetradecenoate (n-C14:1) => AMP + Phosphatidylglycerol (ditetradec-7-enoyl, n-C14:1) + Diphosphate  (cytosol)

28. Acyl-(acyl carrier protein):phosphate acyltransferase (C16:0)
   H+ + Palmitoyl-ACP (n-C16:0ACP) + Phosphate => Acyl carrier protein + Hexadecanoyl-phosphate (n-C16:0)  (cytosol)
   Genes: CP001107_1_885

29. Acyl-phosphate:glycerol-3-phosphate acyltransferase (C16:0)
   Glycerol 3-phosphate + Hexadecanoyl-phosphate (n-C16:0) => 1-hexadecanoyl-sn-glycerol 3-phosphate + H+ + Phosphate  (cytosol)
   Genes: CP001107_1_2031

30. 1-hexadecanoyl-sn-glycerol 3-phosphate O-acyltransferase (n-C16:0), EC 2.3.1.51
   1-hexadecanoyl-sn-glycerol 3-phosphate + Palmitoyl-ACP (n-C16:0ACP) => Acyl carrier protein + 1,2-dihexadecanoyl-sn-glycerol 3-phosphate  (cytosol)
   Genes: CP001107_1_471

31. CDP-diacylglycerol synthetase (n-C16:0), EC 2.7.7.41
   CTP + H+ + 1,2-dihexadecanoyl-sn-glycerol 3-phosphate => CDP-1,2-dihexadecanoylglycerol + Diphosphate  (cytosol)
   Genes: CP001107_1_1548 or CP001107_1_1715

32. Phosphatidylglycerol synthase (n-C16:0), EC 2.7.8.5
   CDP-1,2-dihexadecanoylglycerol + Glycerol 3-phosphate => CMP + H+ + Phosphatidylglycerophosphate (dihexadecanoyl, n-C16:0)  (cytosol)
   Genes: CP001107_1_1460 or CP001107_1_3076

33. Phosphatidylglycerol phosphate phosphatase (n-C16:0), EC 3.1.3.27
   H2O + Phosphatidylglycerophosphate (dihexadecanoyl, n-C16:0) => Phosphatidylglycerol (dihexadecanoyl, n-C16:0) + Phosphate  (cytosol)

34. Phosphatidylserine syntase (n-C16:0), EC 2.7.8.8
   CDP-1,2-dihexadecanoylglycerol + L-Serine => CMP + H+ + Phosphatidylserine (dihexadecanoyl, n-C16:0)  (cytosol)
   Genes: CP001107_1_2271

35. Phosphatidylserine decarboxylase (n-C16:0), EC 4.1.1.65
   H+ + Phosphatidylserine (dihexadecanoyl, n-C16:0) => CO2 + Phosphatidylethanolamine (dihexadecanoyl, n-C16:0)  (cytosol)
   Genes: CP001107_1_2270

36. Acylphosphatase (C16:0)
   H2O + Hexadecanoyl-phosphate (n-C16:0) => 2 H+ + Hexadecanoate (n-C16:0) + Phosphate  (cytosol)
   Genes: CP001107_1_176

37. Acyl-(acyl carrier protein):phosphate acyltransferase (C16:1)
   H+ + Cis-hexadec-9-enoyl-[acyl-carrier protein] (n-C16:1) + Phosphate => Acyl carrier protein + Hexadecanoyl-phosphate (n-C16:1)  (cytosol)
   Genes: CP001107_1_885

38. Acyl-phosphate:glycerol-3-phosphate acyltransferase (C16:1)
   Glycerol 3-phosphate + Hexadecanoyl-phosphate (n-C16:1) => 1-hexadec-9-enoyl-sn-glycerol 3-phosphate + H+ + Phosphate  (cytosol)
   Genes: CP001107_1_2031

39. 1-hexadec-7-enoyl-sn-glycerol 3-phosphate O-acyltransferase (n-C16:1), EC 2.3.1.51
   1-hexadec-9-enoyl-sn-glycerol 3-phosphate + Cis-hexadec-9-enoyl-[acyl-carrier protein] (n-C16:1) => Acyl carrier protein + 1,2-dihexadec-9-enoyl-sn-glycerol 3-phosphate  (cytosol)
   Genes: CP001107_1_471

40. CDP-diacylglycerol synthetase (n-C16:1), EC 2.7.7.41
   CTP + H+ + 1,2-dihexadec-9-enoyl-sn-glycerol 3-phosphate => CDP-1,2-dihexadec-9-enoylglycerol + Diphosphate  (cytosol)
   Genes: CP001107_1_1548 or CP001107_1_1715

41. Phosphatidylglycerol synthase (n-C16:1), EC 2.7.8.5
   CDP-1,2-dihexadec-9-enoylglycerol + Glycerol 3-phosphate => CMP + H+ + Phosphatidylglycerophosphate (dihexadec-9-enoyl, n-C16:1)  (cytosol)
   Genes: CP001107_1_1460 or CP001107_1_3076

42. Phosphatidylglycerol phosphate phosphatase (n-C16:1), EC 3.1.3.27
   H2O + Phosphatidylglycerophosphate (dihexadec-9-enoyl, n-C16:1) => Phosphatidylglycerol (dihexadec-9-enoyl, n-C16:1) + Phosphate  (cytosol)

43. Phosphatidylserine syntase (n-C16:1), EC 2.7.8.8
   CDP-1,2-dihexadec-9-enoylglycerol + L-Serine => CMP + H+ + Phosphatidylserine (dihexadec-9-enoyl, n-C16:1)  (cytosol)
   Genes: CP001107_1_2271

44. Phosphatidylserine decarboxylase (n-C16:1), EC 4.1.1.65
   H+ + Phosphatidylserine (dihexadec-9-enoyl, n-C16:1) => CO2 + Phosphatidylethanolamine (dihexadec-9enoyl, n-C16:1)  (cytosol)
   Genes: CP001107_1_2270

45. Acylphosphatase (C16:1)
   H2O + Hexadecanoyl-phosphate (n-C16:1) => 2 H+ + Hexadecenoate (n-C16:1) + Phosphate  (cytosol)
   Genes: CP001107_1_176

46. Acyl-(acyl carrier protein):phosphate acyltransferase (C18:0)
   H+ + Octadecanoyl-ACP (n-C18:0ACP) + Phosphate => Acyl carrier protein + Octadecanoyl-phosphate (n-C18:0)  (cytosol)
   Genes: CP001107_1_885

47. Acyl-phosphate:glycerol-3-phosphate acyltransferase (C18:0)
   Glycerol 3-phosphate + Octadecanoyl-phosphate (n-C18:0) => 1-octadecanoyl-sn-glycerol 3-phosphate + H+ + Phosphate  (cytosol)
   Genes: CP001107_1_2031

48. 1-octadecanoyl-sn-glycerol 3-phosphate O-acyltransferase (n-C18:0), EC 2.3.1.51
   1-octadecanoyl-sn-glycerol 3-phosphate + Octadecanoyl-ACP (n-C18:0ACP) => Acyl carrier protein + 1,2-dioctadecanoyl-sn-glycerol 3-phosphate  (cytosol)
   Genes: CP001107_1_471

49. CDP-diacylglycerol synthetase (n-C18:0), EC 2.7.7.41
   CTP + H+ + 1,2-dioctadecanoyl-sn-glycerol 3-phosphate => CDP-1,2-dioctadecanoylglycerol + Diphosphate  (cytosol)
   Genes: CP001107_1_1548 or CP001107_1_1715

50. Phosphatidylglycerol synthase (n-C18:0), EC 2.7.8.5
   CDP-1,2-dioctadecanoylglycerol + Glycerol 3-phosphate => CMP + H+ + Phosphatidylglycerophosphate (dioctadecanoyl, n-C18:0)  (cytosol)
   Genes: CP001107_1_1460 or CP001107_1_3076

51. Phosphatidylglycerol phosphate phosphatase (n-C18:0), EC 3.1.3.27
   H2O + Phosphatidylglycerophosphate (dioctadecanoyl, n-C18:0) => Phosphatidylglycerol (dioctadecanoyl, n-C18:0) + Phosphate  (cytosol)

52. Phosphatidylserine syntase (n-C18:0), EC 2.7.8.8
   CDP-1,2-dioctadecanoylglycerol + L-Serine => CMP + H+ + Phosphatidylserine (dioctadecanoyl, n-C18:0)  (cytosol)
   Genes: CP001107_1_2271

53. Phosphatidylserine decarboxylase (n-C18:0), EC 4.1.1.65
   H+ + Phosphatidylserine (dioctadecanoyl, n-C18:0) => CO2 + Phosphatidylethanolamine (dioctadecanoyl, n-C18:0)  (cytosol)
   Genes: CP001107_1_2270

54. Acylphosphatase (C18:0)
   H2O + Octadecanoyl-phosphate (n-C18:0) => 2 H+ + Octadecanoate (n-C18:0) + Phosphate  (cytosol)
   Genes: CP001107_1_176

55. Acyl-(acyl carrier protein):phosphate acyltransferase (C18:1)
   H+ + Cis-octadec-11-enoyl-[acyl-carrier protein] (n-C18:1) + Phosphate => Acyl carrier protein + Octadecanoyl-phosphate (n-C18:1)  (cytosol)
   Genes: CP001107_1_885

56. Acyl-phosphate:glycerol-3-phosphate acyltransferase (C18:1)
   Glycerol 3-phosphate + Octadecanoyl-phosphate (n-C18:1) => 1-octadec-11-enoyl-sn-glycerol 3-phosphate + H+ + Phosphate  (cytosol)
   Genes: CP001107_1_2031

57. 1-octadec-7-enoyl-sn-glycerol 3-phosphate O-acyltransferase (n-C18:1), EC 2.3.1.51
   1-octadec-11-enoyl-sn-glycerol 3-phosphate + Cis-octadec-11-enoyl-[acyl-carrier protein] (n-C18:1) => Acyl carrier protein + 1,2-dioctadec-11-enoyl-sn-glycerol 3-phosphate  (cytosol)
   Genes: CP001107_1_471

58. CDP-diacylglycerol synthetase (n-C18:1), EC 2.7.7.41
   CTP + H+ + 1,2-dioctadec-11-enoyl-sn-glycerol 3-phosphate => CDP-1,2-dioctadec-11-enoylglycerol + Diphosphate  (cytosol)
   Genes: CP001107_1_1548 or CP001107_1_1715

59. Phosphatidylglycerol synthase (n-C18:1), EC 2.7.8.5
   CDP-1,2-dioctadec-11-enoylglycerol + Glycerol 3-phosphate => CMP + H+ + Phosphatidylglycerophosphate (dioctadec-11-enoyl, n-C18:1)  (cytosol)
   Genes: CP001107_1_1460 or CP001107_1_3076

60. Phosphatidylglycerol phosphate phosphatase (n-C18:1), EC 3.1.3.27
   H2O + Phosphatidylglycerophosphate (dioctadec-11-enoyl, n-C18:1) => Phosphatidylglycerol (dioctadec-11-enoyl, n-C18:1) + Phosphate  (cytosol)

61. Phosphatidylserine syntase (n-C18:1), EC 2.7.8.8
   CDP-1,2-dioctadec-11-enoylglycerol + L-Serine => CMP + H+ + Phosphatidylserine (dioctadec-11-enoyl, n-C18:1)  (cytosol)
   Genes: CP001107_1_2271

62. Phosphatidylserine decarboxylase (n-C18:1), EC 4.1.1.65
   H+ + Phosphatidylserine (dioctadec-11-enoyl, n-C18:1) => CO2 + Phosphatidylethanolamine (dioctadec-11-enoyl, n-C18:1)  (cytosol)
   Genes: CP001107_1_2270

63. Acylphosphatase (C18:1)
   H2O + Octadecanoyl-phosphate (n-C18:1) => 2 H+ + Octadecenoate (n-C18:1) + Phosphate  (cytosol)
   Genes: CP001107_1_176

64. Diacylglycerol kinase (n-C14:1)
   1,2-Diacyl-sn-glycerol (ditetradec-7-enoyl, n-C14:1) + ATP => ADP + H+ + 1,2-ditetradec-7-enoyl-sn-glycerol 3-phosphate  (cytosol)

65. Glycerophosphodiester phosphodiesterase (Glycerophosphocholine), EC 3.1.4.46
   Sn-Glycero-3-phosphocholine + H2O => Choline + Glycerol 3-phosphate + H+  (cytosol)
   Genes: CP001107_1_350

66. Glycerol-3-phosphate acyltransferase (C12:0), EC 2.3.1.15
   Dodecanoyl-ACP (n-C12:0ACP) + Glycerol 3-phosphate => 1-dodecanoyl-sn-glycerol 3-phosphate + Acyl carrier protein  (cytosol)
   Genes: CP001107_1_1307 or CP001107_1_885

67. Glycerol-3-phosphate acyltransferase (C14:0), EC 2.3.1.15
   Glycerol 3-phosphate + Myristoyl-ACP (n-C14:0ACP) => 1-tetradecanoyl-sn-glycerol 3-phosphate + Acyl carrier protein  (cytosol)
   Genes: CP001107_1_1307 or CP001107_1_885

68. Glycerol-3-phosphate acyltransferase (C14:1), EC 2.3.1.15
   Glycerol 3-phosphate + Cis-tetradec-7-enoyl-[acyl-carrier protein] (n-C14:1) => 1-tetradec-7-enoyl-sn-glycerol 3-phosphate + Acyl carrier protein  (cytosol)
   Genes: CP001107_1_885

69. Glycerol-3-phosphate acyltransferase (C16:0), EC 2.3.1.15
   Glycerol 3-phosphate + Palmitoyl-ACP (n-C16:0ACP) => 1-hexadecanoyl-sn-glycerol 3-phosphate + Acyl carrier protein  (cytosol)
   Genes: CP001107_1_1307 or CP001107_1_2031 or CP001107_1_885

70. Glycerol-3-phosphate acyltransferase (C16:1), EC 2.3.1.15
   Glycerol 3-phosphate + Cis-hexadec-9-enoyl-[acyl-carrier protein] (n-C16:1) => 1-hexadec-9-enoyl-sn-glycerol 3-phosphate + Acyl carrier protein  (cytosol)
   Genes: CP001107_1_1307 or CP001107_1_2031 or CP001107_1_885

71. Glycerol-3-phosphate acyltransferase (C18:0), EC 2.3.1.15
   Glycerol 3-phosphate + Octadecanoyl-ACP (n-C18:0ACP) => 1-octadecanoyl-sn-glycerol 3-phosphate + Acyl carrier protein  (cytosol)
   Genes: CP001107_1_1307 or CP001107_1_2031 or CP001107_1_885

72. Glycerol-3-phosphate acyltransferase (C18:1), EC 2.3.1.15
   Glycerol 3-phosphate + Cis-octadec-11-enoyl-[acyl-carrier protein] (n-C18:1) => 1-octadec-11-enoyl-sn-glycerol 3-phosphate + Acyl carrier protein  (cytosol)
   Genes: CP001107_1_1307 or CP001107_1_2031 or CP001107_1_885

73. Glycerol-3-phosphate dehydrogenase (NAD), EC 1.1.1.94
   Glycerol 3-phosphate + Nicotinamide adenine dinucleotide <=> Dihydroxyacetone phosphate + H+ + Nicotinamide adenine dinucleotide - reduced  (cytosol)
   Genes: CP001107_1_2030 or CP001107_1_2290

74. Glycerophosphodiester phosphodiesterase (Glycerophosphoserine), EC 3.1.4.46
   Glycerophosphoserine + H2O => Glycerol 3-phosphate + H+ + L-Serine  (cytosol)
   Genes: CP001107_1_350

75. Glycerophosphodiester phosphodiesterase (Glycerophosphoinositol), EC 3.1.4.44
   Sn-Glycero-3-phospho-1-inositol + H2O => Glycerol 3-phosphate + H+ + Myo-Inositol  (cytosol)
   Genes: CP001107_1_350

76. Lysophospholipase L2 (2-acylglycerophosphotidate, n-C12:0), EC 3.1.1.5
   2-dodecanoyl-sn-glycerol 3-phosphate + H2O => Dodecanoate (n-C12:0) + Glycerol 3-phosphate + 2 H+  (cytosol)
   Genes: CP001107_1_2477

77. Lysophospholipase L2 (2-acylglycerophosphotidate, n-C14:0), EC 3.1.1.5
   2-tetradecanoyl-sn-glycerol 3-phosphate + H2O => Glycerol 3-phosphate + 2 H+ + Tetradecanoate (n-C14:0)  (cytosol)
   Genes: CP001107_1_2477

78. Lysophospholipase L2 (2-acylglycerophosphotidate, n-C16:0), EC 3.1.1.5
   2-hexadecanoyl-sn-glycerol 3-phosphate + H2O => Glycerol 3-phosphate + 2 H+ + Hexadecanoate (n-C16:0)  (cytosol)
   Genes: CP001107_1_2477

79. Lysophospholipase L2 (2-acylglycerophosphotidate, n-C16:1)
   2-hexadec-9-enoyl-sn-glycerol 3-phosphate + H2O => Glycerol 3-phosphate + 2 H+ + Hexadecenoate (n-C16:1)  (cytosol)
   Genes: CP001107_1_2477

80. Lysophospholipase L2 (2-acylglycerophosphotidate, n-C18:0), EC 3.1.1.5
   2-octadecanoyl-sn-glycerol 3-phosphate + H2O => Glycerol 3-phosphate + 2 H+ + Octadecanoate (n-C18:0)  (cytosol)
   Genes: CP001107_1_2477

81. Lysophospholipase L2 (2-acylglycerophosphotidate, n-C18:1)
   2-octadec-11-enoyl-sn-glycerol 3-phosphate + H2O => Glycerol 3-phosphate + 2 H+ + Octadecenoate (n-C18:1)  (cytosol)
   Genes: CP001107_1_2477

82. Lysophospholipase L2 (2-acylglycerophosphoethanolamine, n-C12:0)
   2-Acyl-sn-glycero-3-phosphoethanolamine (n-C12:0) + H2O => Dodecanoate (n-C12:0) + Sn-Glycero-3-phosphoethanolamine + H+  (cytosol)
   Genes: CP001107_1_2477

83. Glycerophosphodiester phosphodiesterase (Glycerophosphoethanolamine), EC 3.1.4.46
   Sn-Glycero-3-phosphoethanolamine + H2O => Ethanolamine + Glycerol 3-phosphate + H+  (cytosol)
   Genes: CP001107_1_350

84. Lysophospholipase L2 (2-acylglycerophosphoethanolamine, n-C14:0)
   2-Acyl-sn-glycero-3-phosphoethanolamine (n-C14:0) + H2O => Sn-Glycero-3-phosphoethanolamine + H+ + Tetradecanoate (n-C14:0)  (cytosol)
   Genes: CP001107_1_2477

85. Lysophospholipase L2 (2-acylglycerophosphoethanolamine, n-C14:1)
   2-Acyl-sn-glycero-3-phosphoethanolamine (n-C14:1) + H2O => Sn-Glycero-3-phosphoethanolamine + H+ + Tetradecenoate (n-C14:1)  (cytosol)
   Genes: CP001107_1_2477

86. Lysophospholipase L2 (2-acylglycerophosphoethanolamine, n-C16:0), EC 3.1.1.5
   2-Acyl-sn-glycero-3-phosphoethanolamine (n-C16:0) + H2O => Sn-Glycero-3-phosphoethanolamine + H+ + Hexadecanoate (n-C16:0)  (cytosol)
   Genes: CP001107_1_2477

87. Lysophospholipase L2 (2-acylglycerophosphoethanolamine, n-C16:1)
   2-Acyl-sn-glycero-3-phosphoethanolamine (n-C16:1) + H2O => Sn-Glycero-3-phosphoethanolamine + H+ + Hexadecenoate (n-C16:1)  (cytosol)
   Genes: CP001107_1_2477

88. Lysophospholipase L2 (2-acylglycerophosphoethanolamine, n-C18:0), EC 3.1.1.5
   2-Acyl-sn-glycero-3-phosphoethanolamine (n-C18:0) + H2O => Sn-Glycero-3-phosphoethanolamine + H+ + Octadecanoate (n-C18:0)  (cytosol)
   Genes: CP001107_1_2477

89. Lysophospholipase L2 (2-acylglycerophosphoethanolamine, n-C18:1)
   2-Acyl-sn-glycero-3-phosphoethanolamine (n-C18:1) + H2O => Sn-Glycero-3-phosphoethanolamine + H+ + Octadecenoate (n-C18:1)  (cytosol)
   Genes: CP001107_1_2477

90. Lysophospholipase L2 (2-acylglycerophosphoglycerol, n-C12:0)
   2-Acyl-sn-glycero-3-phosphoglycerol (n-C12:0) + H2O => Dodecanoate (n-C12:0) + Glycerophosphoglycerol + H+  (cytosol)
   Genes: CP001107_1_2477

91. Glycerophosphodiester phosphodiesterase (Glycerophosphoglycerol), EC 3.1.4.46
   Glycerophosphoglycerol + H2O => Glycerol + Glycerol 3-phosphate + H+  (cytosol)
   Genes: CP001107_1_350

92. Lysophospholipase L2 (2-acylglycerophosphoglycerol, n-C14:0)
   2-Acyl-sn-glycero-3-phosphoglycerol (n-C14:0) + H2O => Glycerophosphoglycerol + H+ + Tetradecanoate (n-C14:0)  (cytosol)
   Genes: CP001107_1_2477

93. Lysophospholipase L2 (2-acylglycerophosphoglycerol, n-C14:1)
   2-Acyl-sn-glycero-3-phosphoglycerol (n-C14:1) + H2O => Glycerophosphoglycerol + H+ + Tetradecenoate (n-C14:1)  (cytosol)
   Genes: CP001107_1_2477

94. Lysophospholipase L2 (2-acylglycerophosphoglycerol, n-C16:0)
   2-Acyl-sn-glycero-3-phosphoglycerol (n-C16:0) + H2O => Glycerophosphoglycerol + H+ + Hexadecanoate (n-C16:0)  (cytosol)
   Genes: CP001107_1_2477

95. Lysophospholipase L2 (2-acylglycerophosphoglycerol, n-C16:1)
   2-Acyl-sn-glycero-3-phosphoglycerol (n-C16:1) + H2O => Glycerophosphoglycerol + H+ + Hexadecenoate (n-C16:1)  (cytosol)
   Genes: CP001107_1_2477

96. Lysophospholipase L2 (2-acylglycerophosphoglycerol, n-C18:0)
   2-Acyl-sn-glycero-3-phosphoglycerol (n-C18:0) + H2O => Glycerophosphoglycerol + H+ + Octadecanoate (n-C18:0)  (cytosol)
   Genes: CP001107_1_2477

97. Lysophospholipase L2 (2-acylglycerophosphoglycerol, n-C18:1)
   2-Acyl-sn-glycero-3-phosphoglycerol (n-C18:1) + H2O => Glycerophosphoglycerol + H+ + Octadecenoate (n-C18:1)  (cytosol)
   Genes: CP001107_1_2477

98. Phosphatidate phosphatase (periplasmic, n-C14:1)
   H2O + 1,2-ditetradec-7-enoyl-sn-glycerol 3-phosphate => 1,2-Diacyl-sn-glycerol (ditetradec-7-enoyl, n-C14:1) + Phosphate  (periplasm)

99. Phosphatidylglycerol phosphate phosphatase (periplasm, n-C14:0), EC 3.1.3.27
   H2O + Phosphatidylglycerophosphate (didodecanoyl, n-C12:0) => Phosphatidylglycerol (didodecanoyl, n-C12:0) + Phosphate  (periplasm)

100. Cardiolipin synthase (periplasmic, n-C12:0)
   2 Phosphatidylglycerol (didodecanoyl, n-C12:0) <=> Cardiolipin (tetradodecanoyl, n-C12:0) + Glycerol  (periplasm)
   Genes: CP001107_1_2924

101. Cardiolipin hydrolase (periplasm, n-C12:0)
   Cardiolipin (tetradodecanoyl, n-C12:0) + H2O => H+ + 1,2-didodecanoyl-sn-glycerol 3-phosphate + Phosphatidylglycerol (didodecanoyl, n-C12:0)  (periplasm)

102. Phospholipase A1 (phosphatidate, n-C12:0) (periplasm), EC 3.1.1.32
   H2O + 1,2-didodecanoyl-sn-glycerol 3-phosphate => 2-dodecanoyl-sn-glycerol 3-phosphate + Dodecanoate (n-C12:0)  (periplasm)

103. Phospholipase A1 (phosphatidylglycerol, n-C12:0) (periplasm)
   H2O + Phosphatidylglycerol (didodecanoyl, n-C12:0) => 2-Acyl-sn-glycero-3-phosphoglycerol (n-C12:0) + Dodecanoate (n-C12:0) + H+  (periplasm)

104. Cardiolipin synthase (periplasmic, n-C14:0)
   2 Phosphatidylglycerol (ditetradecanoyl, n-C14:0) <=> Cardiolipin (tetratetradecanoyl, n-C14:0) + Glycerol  (periplasm)
   Genes: CP001107_1_2924

105. Cardiolipin hydrolase (periplasm, n-C14:0)
   Cardiolipin (tetratetradecanoyl, n-C14:0) + H2O => H+ + 1,2-ditetradecanoyl-sn-glycerol 3-phosphate + Phosphatidylglycerol (ditetradecanoyl, n-C14:0)  (periplasm)

106. Phospholipase A1 (phosphatidate, n-C14:0) (periplasm), EC 3.1.1.32
   H2O + 1,2-ditetradecanoyl-sn-glycerol 3-phosphate => 2-tetradecanoyl-sn-glycerol 3-phosphate + Tetradecanoate (n-C14:0)  (periplasm)

107. Phospholipase A1 (phosphatidylglycerol, n-C14:0) (periplasm)
   H2O + Phosphatidylglycerol (ditetradecanoyl, n-C14:0) => 2-Acyl-sn-glycero-3-phosphoglycerol (n-C14:0) + H+ + Tetradecanoate (n-C14:0)  (periplasm)

108. Cardiolipin synthase (periplasmic, n-C16:0)
   2 Phosphatidylglycerol (dihexadecanoyl, n-C16:0) <=> Cardiolipin (tetrahexadecanoyl, n-C16:0) + Glycerol  (periplasm)
   Genes: CP001107_1_2924

109. Cardiolipin hydrolase (periplasm, n-C16:0)
   Cardiolipin (tetrahexadecanoyl, n-C16:0) + H2O => H+ + 1,2-dihexadecanoyl-sn-glycerol 3-phosphate + Phosphatidylglycerol (dihexadecanoyl, n-C16:0)  (periplasm)

110. Phospholipase A1 (phosphatidate, n-C16:0) (periplasm), EC 3.1.1.32
   H2O + 1,2-dihexadecanoyl-sn-glycerol 3-phosphate => 2-hexadecanoyl-sn-glycerol 3-phosphate + Hexadecanoate (n-C16:0)  (periplasm)

111. Phospholipase A1 (phosphatidylglycerol, n-C16:0) (periplasm)
   H2O + Phosphatidylglycerol (dihexadecanoyl, n-C16:0) => 2-Acyl-sn-glycero-3-phosphoglycerol (n-C16:0) + H+ + Hexadecanoate (n-C16:0)  (periplasm)

112. Cardiolipin synthase (periplasmic, n-C16:1)
   2 Phosphatidylglycerol (dihexadec-9-enoyl, n-C16:1) <=> Cardiolipin (tetrahexadec-9-enoyl, n-C16:1) + Glycerol  (periplasm)
   Genes: CP001107_1_2924

113. Cardiolipin hydrolase (periplasm, n-C16:1)
   Cardiolipin (tetrahexadec-9-enoyl, n-C16:1) + H2O => H+ + 1,2-dihexadec-9-enoyl-sn-glycerol 3-phosphate + Phosphatidylglycerol (dihexadec-9-enoyl, n-C16:1)  (periplasm)

114. Phospholipase A1 (phosphatidate, n-C16:1) (periplasm)
   H2O + 1,2-dihexadec-9-enoyl-sn-glycerol 3-phosphate => 2-hexadec-9-enoyl-sn-glycerol 3-phosphate + Hexadecenoate (n-C16:1)  (periplasm)

115. Phospholipase A1 (phosphatidylglycerol, n-C16:1) (periplasm)
   H2O + Phosphatidylglycerol (dihexadec-9-enoyl, n-C16:1) => 2-Acyl-sn-glycero-3-phosphoglycerol (n-C16:1) + H+ + Hexadecenoate (n-C16:1)  (periplasm)

116. Cardiolipin synthase (periplasmic, n-C18:0)
   2 Phosphatidylglycerol (dioctadecanoyl, n-C18:0) <=> Cardiolipin (tetraoctadecanoyl, n-C18:0) + Glycerol  (periplasm)
   Genes: CP001107_1_2924

117. Cardiolipin hydrolase (periplasm, n-C18:0)
   Cardiolipin (tetraoctadecanoyl, n-C18:0) + H2O => H+ + 1,2-dioctadecanoyl-sn-glycerol 3-phosphate + Phosphatidylglycerol (dioctadecanoyl, n-C18:0)  (periplasm)

118. Phospholipase A1 (phosphatidate, n-C18:0) (periplasm), EC 3.1.1.32
   H2O + 1,2-dioctadecanoyl-sn-glycerol 3-phosphate => 2-octadecanoyl-sn-glycerol 3-phosphate + Octadecanoate (n-C18:0)  (periplasm)

119. Phospholipase A1 (phosphatidylglycerol, n-C18:0) (periplasm)
   H2O + Phosphatidylglycerol (dioctadecanoyl, n-C18:0) => 2-Acyl-sn-glycero-3-phosphoglycerol (n-C18:0) + H+ + Octadecanoate (n-C18:0)  (periplasm)

120. Cardiolipin synthase (periplasmic, n-C18:1)
   2 Phosphatidylglycerol (dioctadec-11-enoyl, n-C18:1) <=> Cardiolipin (tetraoctadec-11-enoyl, n-C18:1) + Glycerol  (periplasm)
   Genes: CP001107_1_2924

121. Cardiolipin hydrolase (periplasm, n-C18:1)
   Cardiolipin (tetraoctadec-11-enoyl, n-C18:1) + H2O => H+ + 1,2-dioctadec-11-enoyl-sn-glycerol 3-phosphate + Phosphatidylglycerol (dioctadec-11-enoyl, n-C18:1)  (periplasm)

122. Phospholipase A1 (phosphatidate, n-C18:1) (periplasm)
   H2O + 1,2-dioctadec-11-enoyl-sn-glycerol 3-phosphate => 2-octadec-11-enoyl-sn-glycerol 3-phosphate + Octadecenoate (n-C18:1)  (periplasm)

123. Phospholipase A1 (phosphatidylglycerol, n-C18:1) (periplasm)
   H2O + Phosphatidylglycerol (dioctadec-11-enoyl, n-C18:1) => 2-Acyl-sn-glycero-3-phosphoglycerol (n-C18:1) + H+ + Octadecenoate (n-C18:1)  (periplasm)

124. Phosphatidylglycerol phosphate phosphatase (periplasm, n-C14:0)
   H2O + Phosphatidylglycerophosphate (ditetradecanoyl, n-C14:0) => Phosphatidylglycerol (ditetradecanoyl, n-C14:0) + Phosphate  (periplasm)

125. Phosphatidylglycerol phosphate phosphatase (periplasm, n-C14:1)
   H2O + Phosphatidylglycerophosphate (ditetradec-7-enoyl, n-C14:1) => Phosphatidylglycerol (ditetradec-7-enoyl, n-C14:1) + Phosphate  (periplasm)

126. Phospholipase A1 (phosphatidylglycerol, n-C14:1) (periplasm)
   H2O + Phosphatidylglycerol (ditetradec-7-enoyl, n-C14:1) => 2-Acyl-sn-glycero-3-phosphoglycerol (n-C14:1) + H+ + Tetradecenoate (n-C14:1)  (periplasm)

127. Phosphatidylglycerol phosphate phosphatase (periplasm, n-C16:0), EC 3.1.3.27
   H2O + Phosphatidylglycerophosphate (dihexadecanoyl, n-C16:0) => Phosphatidylglycerol (dihexadecanoyl, n-C16:0) + Phosphate  (periplasm)

128. Phosphatidylglycerol phosphate phosphatase (periplasm, n-C16:1), EC 3.1.3.27
   H2O + Phosphatidylglycerophosphate (dihexadec-9-enoyl, n-C16:1) => Phosphatidylglycerol (dihexadec-9-enoyl, n-C16:1) + Phosphate  (periplasm)

129. Phosphatidylglycerol phosphate phosphatase (periplasm, n-C18:0), EC 3.1.3.27
   H2O + Phosphatidylglycerophosphate (dioctadecanoyl, n-C18:0) => Phosphatidylglycerol (dioctadecanoyl, n-C18:0) + Phosphate  (periplasm)

130. Phosphatidylglycerol phosphate phosphatase (periplasm, n-C18:1), EC 3.1.3.27
   H2O + Phosphatidylglycerophosphate (dioctadec-11-enoyl, n-C18:1) => Phosphatidylglycerol (dioctadec-11-enoyl, n-C18:1) + Phosphate  (periplasm)

131. Phospholipase A1 (phosphatidylethanolamine, n-C12:0) (periplasm)
   H2O + Phosphatidylethanolamine (didodecanoyl, n-C12:0) => 2-Acyl-sn-glycero-3-phosphoethanolamine (n-C12:0) + Dodecanoate (n-C12:0) + H+  (periplasm)

132. Phospholipase A1 (phosphatidylethanolamine, n-C14:0) (periplasm)
   H2O + Phosphatidylethanolamine (ditetradecanoyl, n-C14:0) => 2-Acyl-sn-glycero-3-phosphoethanolamine (n-C14:0) + H+ + Tetradecanoate (n-C14:0)  (periplasm)

133. Phospholipase A1 (phosphatidylethanolamine, n-C14:1) (periplasm)
   H2O + Phosphatidylethanolamine (ditetradec-7-enoyl, n-C14:1) => 2-Acyl-sn-glycero-3-phosphoethanolamine (n-C14:1) + H+ + Tetradecenoate (n-C14:1)  (periplasm)

134. Phospholipase A1 (phosphatidylethanolamine, n-C16:0) (periplasm), EC 3.1.1.32
   H2O + Phosphatidylethanolamine (dihexadecanoyl, n-C16:0) => 2-Acyl-sn-glycero-3-phosphoethanolamine (n-C16:0) + H+ + Hexadecanoate (n-C16:0)  (periplasm)

135. Phospholipase A1 (phosphatidylethanolamine, n-C16:1) (periplasm)
   H2O + Phosphatidylethanolamine (dihexadec-9enoyl, n-C16:1) => 2-Acyl-sn-glycero-3-phosphoethanolamine (n-C16:1) + H+ + Hexadecenoate (n-C16:1)  (periplasm)

136. Phospholipase A1 (phosphatidylethanolamine, n-C18:0) (periplasm), EC 3.1.1.32
   H2O + Phosphatidylethanolamine (dioctadecanoyl, n-C18:0) => 2-Acyl-sn-glycero-3-phosphoethanolamine (n-C18:0) + H+ + Octadecanoate (n-C18:0)  (periplasm)

137. Phospholipase A1 (phosphatidylethanolamine, n-C18:1) (periplasm)
   H2O + Phosphatidylethanolamine (dioctadec-11-enoyl, n-C18:1) => 2-Acyl-sn-glycero-3-phosphoethanolamine (n-C18:1) + H+ + Octadecenoate (n-C18:1)  (periplasm)